Stanieria-Cyanosphaera (paromita98/RECONSTRUCTION-OF-GENOME-SCALE-METABOLIC-MODEL): L-ascorbate biosynthesis VI (engineered pathway)
Organism: Stanieria cyanosphaera
5 reactions and 1 gene.

reaction | equation | compartment | EC | gene rule | PMID
D-Glucono-1,5-lactone lactonohydrolase | H2O + Gluconolactone -> H+ + GLCN | cytosol | 3.1.1.17, 3.1.1.18 | NC_019748_1_1670063_1670905 | -
L-Arabinono-1,5-lactone lactonohydrolase | H2O + L-Arabinono-1,5-lactone -> H+ + L-Arabinonate | cytosol | 3.1.1.17, 3.1.1.18 | NC_019748_1_1670063_1670905 | -
L-Gulono-1,4-lactone lactonohydrolase | H2O + L-Gulonolactone <-> H+ + Gulonate | cytosol | 3.1.1.17, 3.1.1.18 | NC_019748_1_1670063_1670905 | -
epsilon-Caprolactone lactonohydrolase | H2O + 2-Oxepanone -> H+ + 6-Hydroxyhexanoate | cytosol | 3.1.1.17, 3.1.1.18 | NC_019748_1_1670063_1670905 | -
L-Dehydroascorbate lactonohydrolase | H2O + Dehydroascorbate -> 2,3-Dioxo-L-gulonate | cytosol | 3.1.1.17, 3.1.1.18 | NC_019748_1_1670063_1670905 | -